One subsystem of v4.1.2 (Halion1/dFBA-Y.lipo), a genome-scale metabolic model of Yarrowia lipolytica: 15 reactions and 23 genes.

reaction | equation | compartment | EC | gene rule | PMID
alcohol dehydrogenase (glycerol, NADP) | D-glyceraldehyde + H+ + NADPH -> glycerol + NADP(+) | cytoplasm | 1.1.1.-, 1.1.1.21 | YALI0A15906g or YALI0B07117g or YALI0B21780g or YALI0C09119g or YALI0C13508g or YALI0D04092g or YALI0D07634g or YALI0E18348g or YALI0F06974g or YALI0F18590g | 12210903
aldehyde dehydrogenase (2-methylbutanol, NADP) | 2-methylbutanal + H+ + NADPH -> 2-methylbutanol + NADP(+) | cytoplasm | 1.1.1.-, 1.1.1.2 | YALI0A15906g or YALI0B07117g or YALI0B21780g or YALI0C09119g or YALI0C13508g or YALI0D04092g or YALI0E18348g or YALI0F06974g or YALI0F18590g | 12210903, 12423374
arabinose reductase | H+ + NADPH + L-arabinose -> NADP(+) + L-arabinitol | cytoplasm | 1.1.1.-, 1.1.1.21 | YALI0D07634g | -
D-sorbitol dehydrogenase (D-fructose producing) | D-glucitol + NAD -> D-fructose + H+ + NADH | cytoplasm | 1.1.1.14 | YALI0E12463g | -
L-lactaldehyde:NADP+ 1-oxidoreductase | H+ + methylglyoxal + NADPH -> (S)-lactaldehyde + NADP(+) | cytoplasm | 1.1.1.-, 1.1.1.21, 1.1.1.265, 1.1.1.283 | YALI0B08052g or YALI0C20251g or YALI0D07062g or YALI0D07634g or YALI0D08778g or YALI0D11616g or YALI0D12386g or YALI0F09097g or YALI0F24937g | 12722185
L-sorbitol dehydrogenase (L-sorbose-producing) | L-glucitol + NAD -> H+ + L-sorbose + NADH | cytoplasm | 1.1.1.14 | YALI0E12463g | -
ribulose 5-phosphate 3-epimerase | D-ribulose 5-phosphate <-> D-xylulose 5-phosphate | cytoplasm | 5.1.3.1 | YALI0C11880g | 9032985
UTP-glucose-1-phosphate uridylyltransferase | D-glucose 1-phosphate + H+ + UTP <-> diphosphate + UDP-D-glucose | cytoplasm | 2.7.7.9 | YALI0A02310g | 7588797
UDP-glucose:NAD+ 6-oxidoreductase | H2O + 2 NAD + UDP-D-glucose <-> 3 H+ + 2 NADH + UDP-D-glucuronate | cytoplasm | 1.1.1.22 | YALI0D02321g | -
xylose reductase | H+ + NADPH + D-xylose -> NADP(+) + xylitol | cytoplasm | 1.1.1.-, 1.1.1.21 | YALI0D07634g | -
xylitol dehydrogenase (D-xyulose-forming) | NAD + xylitol -> D-xylulose + H+ + NADH | cytoplasm | 1.1.1.9 | YALI0E12463g | -
xylulokinase | ATP + D-xylulose -> ADP + D-xylulose 5-phosphate + H+ | cytoplasm | 2.7.1.17 | YALI0F10923g | -
arabinitol dehydrogenase | D-xylulose + H+ + NADH <-> NAD + D-arabinitol | cytoplasm | 1.1.1.11 | - | -
erythrose kinase | ADP + D-erythrose 4-phosphate <-> ATP + erythrose | cytoplasm | - | - | -
erythrose reductase | H+ + NADH + erythrose <-> NAD + erythritol | cytoplasm | 1.1.1.21 | YALI0D07634g or YALI0F18590g or YALI0C13508g | -

Subsystem: Pentose and glucuronate interconversions